One subsystem of AGORA2 Enterococcus faecalis B4259, a genome-scale metabolic model of Enterococcus faecalis B4259, version 2.01: 4 reactions and 1 gene.

1. L-Glutamate 5-Semialdehyde Dehydratase (Spontaneous)
   L-Glutamate 5-semialdehyde => 1-Pyrroline-5-carboxylate + H2O + H+  (cytosol)

2. ornithine carbamoyltransferase, EC 2.1.3.3
   Carbamoyl phosphate + Ornithine <=> L-citrulline + H+ + phosphate  (cytosol)
   Genes: 1157403.3.145_21.peg

3. Ornithine Decarboxylase, EC 4.1.1.17
   H+ + Ornithine => CO2 + Putrescine  (cytosol)

4. Spermidine Synthase, EC 2.5.1.16
   S-Adenosylmethioninamine + Putrescine => 5-Methylthioadenosine + H+ + Spermidine  (cytosol)

Subsystem: Urea cycle